K.pneumoniae_KPPR1 (kelwyres/Bactabolize): Aromatic Compounds Degradation, B Ketoadipate pathway
Organism: Klebsiella pneumoniae
7 reactions and 10 genes.
The model file names no subsystems; reactions are grouped by the subsystem or pathway that their identifiers have in BiGG, VMH, KEGG or MetaCyc, so a group may be only a fragment of its pathway.

1. Benzoate 1,2-dioxygenase, EC 1.14.12.10
   Benzoate + H+ + NADH + O2 -> Cis-1,2-Dihydroxycyclohexa-3,5-diene-1-carboxylate + NAD+  (cytosol)
   Genes: VK055_0613 and VK055_0611 and VK055_0612

2. 1,2-dihydrodihydroxybenzoate dehydrogenase, EC 1.3.1.25
   Cis-1,2-Dihydroxycyclohexa-3,5-diene-1-carboxylate + NAD+ -> Catechol + CO2 + NADH  (cytosol)
   Genes: VK055_0615

3. Catechol 1,2-dioxygenase;, EC 1.13.11.1
   Catechol + O2 -> Cis,cis-Muconate + 2 H+  (cytosol)
   Genes: VK055_0610

4. Muconate cycloisomerase, EC 5.5.1.1
   Cis,cis-Muconate + H+ <-> Mucolactone  (cytosol)
   Genes: VK055_0608

5. Mucolactone isomerase, EC 5.3.3.4
   Mucolactone <-> 5-Oxo-4,5-dihydrofuran-2-acetate  (cytosol)
   Genes: VK055_0609

6. 3-oxoadipate enol-lactone hydrolase, EC 3.1.1.24
   5-Oxo-4,5-dihydrofuran-2-acetate + H2O -> 3-Oxoadipate + H+  (cytosol)
   Genes: VK055_0961

7. 3-oxoadipate CoA-transferase, EC 2.8.3.6
   3-Oxoadipate + Succinyl-CoA -> 3-Oxoadipyl-CoA + Succinate  (cytosol)
   Genes: VK055_0965 and VK055_0964